A KEGG organism pathway
Organism: Bacillus sp. HBCD-sjtu (Prokaryotes > Bacteria > Bacilli > Bacillus)
Projected from a reference pathway through KEGG orthologs, so not all of it need apply to this organism.
Only part of this genome's gene assignments is listed here.

[Reactions]
Acetyl-[acyl-carrier protein] + Malonyl-[acyl-carrier protein] => Acetoacetyl-[acp]. Acetyl-[acyl-carrier protein] + Malonyl-[acyl-carrier protein] <=> Acetoacetyl-[acp] + CO2 + Acyl-carrier protein (R04355, EC 2.3.1.179). Catalysed by 3-oxoacyl-[acyl-carrier-protein] synthase II: fabF (CU648_20775).
Butyryl-[acp] + Malonyl-[acyl-carrier protein] => 3-Oxohexanoyl-[acp]. Butyryl-[acp] + Malonyl-[acyl-carrier protein] <=> 3-Oxohexanoyl-[acp] + CO2 + Acyl-carrier protein (R04952, EC 2.3.1.179). Catalysed by 3-oxoacyl-[acyl-carrier-protein] synthase II: fabF.
Hexanoyl-[acp] + Malonyl-[acyl-carrier protein] => 3-Oxooctanoyl-[acp]. Hexanoyl-[acp] + Malonyl-[acyl-carrier protein] <=> 3-Oxooctanoyl-[acp] + CO2 + Acyl-carrier protein (R04957, EC 2.3.1.179). Catalysed by 3-oxoacyl-[acyl-carrier-protein] synthase II: fabF.
Octanoyl-[acp] + Malonyl-[acyl-carrier protein] => 3-Oxodecanoyl-[acp]. Octanoyl-[acp] + Malonyl-[acyl-carrier protein] <=> 3-Oxodecanoyl-[acp] + CO2 + Acyl-carrier protein (R04960, EC 2.3.1.179). Catalysed by 3-oxoacyl-[acyl-carrier-protein] synthase II: fabF.
Decanoyl-[acp] + Malonyl-[acyl-carrier protein] => 3-Oxododecanoyl-[acp]. Decanoyl-[acp] + Malonyl-[acyl-carrier protein] <=> 3-Oxododecanoyl-[acp] + CO2 + Acyl-carrier protein (R04963, EC 2.3.1.179). Catalysed by 3-oxoacyl-[acyl-carrier-protein] synthase II: fabF.
Dodecanoyl-[acyl-carrier protein] + Malonyl-[acyl-carrier protein] => 3-Oxotetradecanoyl-[acp]. Dodecanoyl-[acyl-carrier protein] + Malonyl-[acyl-carrier protein] <=> 3-Oxotetradecanoyl-[acp] + CO2 + Acyl-carrier protein (R04726, EC 2.3.1.179). Catalysed by 3-oxoacyl-[acyl-carrier-protein] synthase II: fabF.
Tetradecanoyl-[acp] + Malonyl-[acyl-carrier protein] => 3-Oxohexadecanoyl-[acp]. Tetradecanoyl-[acp] + Malonyl-[acyl-carrier protein] <=> 3-Oxohexadecanoyl-[acp] + CO2 + Acyl-carrier protein (R04968, EC 2.3.1.179). Catalysed by 3-oxoacyl-[acyl-carrier-protein] synthase II: fabF.
Hexadecanoyl-[acp] => 3-Oxostearoyl-[acp]. Hexadecanoyl-[acp] + Malonyl-[acyl-carrier protein] <=> 3-Oxostearoyl-[acp] + Acyl-carrier protein + CO2 (R07762, EC 2.3.1.179). Catalysed by 3-oxoacyl-[acyl-carrier-protein] synthase II: fabF.

The pathway described above: Fatty acid metabolism - Bacillus sp. HBCD-sjtu
KEGG pathway bahb01212
Class: Pathway map
